Pentose and glucuronate interconversions in Homo sapiens
Subsystem of blankName (saracardoso/Metabolic_Models), a genome-scale metabolic model of Homo sapiens. It holds 15 reactions and 13 genes.

1. MAR04592, EC 1.1.1.21
   D-xylose + H+ + NADPH => NADP+ + xylitol  (cytosol)
   Genes: AKR1B1 or AKR1B10 Closed in the default model.

2. MAR04591, EC 1.1.1.15
   NAD+ + xylitol => H+ + L-xylulose + NADH  (cytosol)
   Genes: PECR or MECR
   Evidence: PMID 13373783 Closed in the default model.

3. MAR04590, EC 1.1.1.10
   H+ + L-xylulose + NADPH => NADP+ + xylitol  (cytosol)
   Genes: DCXR
   Evidence: PMID 28341, 4397414, 6821187

4. MAR04593, EC 1.1.1.9
   NAD+ + xylitol => D-xylulose + H+ + NADH  (cytosol)
   Genes: SORD

5. MAR08342
   H+ + L-xylulose + NADH <=> L-arabitol + NAD+  (cytosol)

6. MAR08353
   3-dehydro-L-gulonate + H+ <=> CO2 + L-xylulose  (cytosol)

7. MAR04595, EC 2.7.1.17
   ADP + D-xylulose-5-phosphate + H+ => ATP + D-xylulose  (cytosol)
   Genes: XYLB Closed in the default model.

8. MAR08341, EC 1.1.1.21, 1.1.1.2
   H+ + L-arabinose + NADPH => L-arabitol + NADP+  (cytosol)
   Genes: AKR7A2 or AKR1B1 or AKR1A1

9. MAR08344
   glucuronate + H+ + NADPH <=> L-gulonate + NADP+  (endoplasmic reticulum)
   Genes: AKR1A1

10. MAR08352
   3-dehydro-L-gulonate + H+ + NADH <=> L-gulonate + NAD+  (cytosol)
   Genes: CRYL1

11. MAR06537, EC 1.1.1.2
   glucuronate + H+ + NADPH <=> L-gulonate + NADP+  (cytosol)
   Genes: AKR1A1
   Evidence: PMID 1748675

12. MAR08726
   ATP + D-ribulose => ADP + H+ + ribulose-5-phosphate  (cytosol)
   Genes: RBKS Closed in the default model.

13. MAR08727, EC 2.4.1.117
   H2O + UDP-glucuronate => D-glucuronate 1-phosphate + 2 H+ + UMP  (cytosol)
   Genes: ALG5

14. MAR08728
   D-glucuronate 1-phosphate + H2O => glucuronate + Pi  (cytosol)

15. MAR08729, EC 4.1.1.35
   H2O + UDP-glucuronate => glucuronate + H+ + UDP  (cytosol)
   Genes: UXS1

Genes: DCXR, PECR, MECR, AKR1B1, AKR1B10, SORD, XYLB, AKR7A2, AKR1A1, CRYL1, RBKS, ALG5, UXS1